Pentose phosphate pathway in Streptococcus sp GMD5S
Subsystem of AGORA2 Streptococcus sp GMD5S, a genome-scale metabolic model of Streptococcus sp GMD5S, version 2.01. It holds 17 reactions and 14 genes.

- 2-Dehydro-3-deoxy-D-gluconate 6-phosphate ⇌ Glyceraldehyde 3-phosphate + Pyruvate in the cytosol. 2-dehydro-3-deoxy-D-gluconate-6-phosphate (EC 4.1.2.14), encoded by GMD5S_RS0205990 and GMD5S_RS0205990.
- 2-deoxy-D-ribose 5-phosphate(2-) ⇌ Acetaldehyde + Glyceraldehyde 3-phosphate in the cytosol. 2-Deoxy-D-ribose-5-phosphate acetaldehyde-lyase (EC 4.1.2.4), encoded by GMD5S_RS0209240.
- alpha-D-Ribose 5-phosphate + D-xylulose 5-phosphate(2-) ⇌ Glyceraldehyde 3-phosphate + Sedoheptulose 7-phosphate in the cytosol. Transketolase (EC 2.2.1.1), encoded by GMD5S_RS0207825.
- D-Erythrose 4-phosphate + D-xylulose 5-phosphate(2-) ⇌ D-Fructose 6-phosphate + Glyceraldehyde 3-phosphate in the cytosol. Transketolase (EC 2.2.1.1), encoded by GMD5S_RS0207825.
- ATP + Sedoheptulose 7-phosphate → ADP + H+ + Sedoheptulose 1,7-bisphosphate in the cytosol. ATPSedoheptulose 7-phosphate 1-phosphotransferase (EC 2.7.1.11), encoded by GMD5S_RS0204125.
- Sedoheptulose 1,7-bisphosphate ⇌ Dihydroxyacetone phosphate + D-Erythrose 4-phosphate in the cytosol. Sedoheptulose 1,7-bisphosphate D-glyceraldehyde-3-phosphate-lyase (EC 4.1.2.13), encoded by GMD5S_RS0205025.
- beta-D-glucose 6-phosphate + NADP+ ⇌ 6-phospho-D-glucono-1,5-lactone + H+ + NADPH in the cytosol. beta-D-Glucose-6-phosphateNADP+ 1-oxoreductase (EC 1.1.1.49), encoded by GMD5S_RS0202045.
- 6-phospho-D-glucono-1,5-lactone + H2O → 6-Phospho-D-gluconate + H+ in the cytosol. 6-Phosphogluconolactonase (EC 3.1.1.31), encoded by GMD5S_RS0205470.
- 6-Phospho-D-gluconate + NADP+ → CO2 + NADPH + D-ribulose 5-phosphate(2-) in the cytosol. Phosphogluconate Dehydrogenase (EC 1.1.1.351, 1.1.1.44), encoded by GMD5S_RS0200390.
- D-ribulose 5-phosphate(2-) ⇌ D-xylulose 5-phosphate(2-) in the cytosol. Ribulose 5-Phosphate 3-Epimerase (EC 5.1.3.1), encoded by GMD5S_RS0203145.
- alpha-D-Ribose 5-phosphate ⇌ D-ribulose 5-phosphate(2-) in the cytosol. Ribose-5-Phosphate Isomerase (EC 5.3.1.6), encoded by GMD5S_RS0203935.
- 6-Phospho-D-gluconate + NAD+ → CO2 + NADH + D-ribulose 5-phosphate(2-) in the cytosol. phosphogluconate dehydrogenase, NAD-dependent, encoded by GMD5S_RS0200390.
- D-Glucose 6-phosphate + NADP+ → 6-phospho-D-glucono-1,5-lactone + H+ + NADPH in the cytosol. glucose 6-phosphate dehydrogenase, encoded by GMD5S_RS0202045.
- alpha-D-Ribose 1-phosphate ⇌ alpha-D-Ribose 5-phosphate in the cytosol. Phosphopentomutase (EC 5.4.2.-, 5.4.2.2, 5.4.2.7), encoded by GMD5S_RS0203940.
- ATP + alpha-D-Ribose 5-phosphate ⇌ AMP + H+ + 5-Phospho-alpha-D-ribose 1-diphosphate in the cytosol. Phosphoribosylpyrophosphate Synthetase (EC 2.7.6.1), encoded by GMD5S_RS0206560 or GMD5S_RS0201915.
- NAD+ + xylitol ⇌ H+ + NADH + D-xylulose in the cytosol. Xylitol Dehydrogenase (D-Xyulose-Forming) (EC 1.1.1.9), encoded by GMD5S_RS0205355.
- 2-Deoxy-D-ribose 1-phosphate ⇌ 2-deoxy-D-ribose 5-phosphate(2-) in the cytosol. 2-Deoxy-D-Ribose 1-Phosphate 1, 5-Phosphomutase Ec:5.4.2.7, encoded by GMD5S_RS0203940.